Naphthalene degradation in Staphylococcus aureus subsp aureus ATCC BAA 39
Subsystem of AGORA2 Staphylococcus aureus subsp aureus ATCC BAA 39, a genome-scale metabolic model of Staphylococcus aureus subsp aureus ATCC BAA 39, version 2.01. It holds 3 reactions and 1 gene.

1. salicylate,NADH:oxygen oxidoreductase, EC 1.14.13.1
   4-Hydroxymethylsalicylate + 2 H+ + NADH + O2 => 4-Hydroxymethylcatechol + CO2 + H2O + NAD+  (cytosol)
   Genes: HMPREF0783_RS05865

2. salicylate,NADH:oxygen oxidoreductase, EC 1.14.13.1
   2 H+ + m-Cresotic acid + NADH + O2 => 4-Methylcatechol + CO2 + H2O + NAD+  (cytosol)
   Genes: HMPREF0783_RS05865

3. salicylate,NADH:oxygen oxidoreductase, EC 1.14.13.1
   3-Methylsalicylate + 2 H+ + NADH + O2 => 3-Methylcatechol + CO2 + H2O + NAD+  (cytosol)
   Genes: HMPREF0783_RS05865